A KEGG organism pathway
Organism: Asticcacaulis sp. MM231 (Prokaryotes > Bacteria > Alphaproteobacteria > Asticcacaulis)
Derived from the reference map by orthology, which does not show that the pathway is active here.
Only part of this genome's gene assignments is listed here.

## Reactions
  L-Tyrosine <=> 3-(4-Hydroxyphenyl)pyruvate. L-Tyrosine + 2-Oxoglutarate <=> 3-(4-Hydroxyphenyl)pyruvate + L-Glutamate (R00734, EC 2.6.1.57, 2.6.1.9). Catalysed by histidinol-phosphate aminotransferase: hisC (MMA231_00466); aromatic-amino-acid transaminase: tyrB (MMA231_02725).
  Homogentisate => 4-Maleylacetoacetate. Homogentisate + Oxygen <=> 4-Maleylacetoacetate (R02519, EC 1.13.11.5). Catalysed by homogentisate 1,2-dioxygenase: hmgA (MMA231_02727).
  Maleylpyruvate <=> 3-Fumarylpyruvate (R03868, EC 5.2.1.4). Catalysed by maleylpyruvate isomerase: nagL (MMA231_02729).
  Succinate semialdehyde => Succinate. Succinate semialdehyde + NAD+ + H2O <=> Succinate + NADH + H+ (R00713, EC 1.2.1.16). Catalysed by succinate-semialdehyde dehydrogenase / glutarate-semialdehyde dehydrogenase: gabD_1 (MMA231_01532), gabD_2 (MMA231_03633), gabD1 (MMA231_03697).
  Succinate semialdehyde => Succinate. Succinate semialdehyde + NADP+ + H2O <=> Succinate + NADPH + H+ (R00714, EC 1.2.1.16, 1.2.1.79). Catalysed by succinate-semialdehyde dehydrogenase / glutarate-semialdehyde dehydrogenase: gabD_1, gabD_2, gabD1.
  3,4-Dihydroxyphenylethyleneglycol <=> 3,4-Dihydroxymandelaldehyde. 3,4-Dihydroxyphenylethyleneglycol + NAD+ <=> 3,4-Dihydroxymandelaldehyde + NADH + H+ (R04880, EC 1.1.1.1). Catalysed by S-(hydroxymethyl)glutathione dehydrogenase / alcohol dehydrogenase: flhA_1 (MMA231_01336); alcohol dehydrogenase, propanol-preferring: MMA231_03695.

The pathway described above: Tyrosine metabolism - Asticcacaulis sp. MM231
KEGG pathway astm00350
Class: Metabolism > Amino acid metabolism
